EMBL GEMs Prevotella aurantiaca JCM 15754: Glycine and Serine Metabolism
Organism: Prevotella aurantiaca JCM 15754
8 reactions and 7 genes.
The model file names no subsystems; reactions are grouped by the subsystem or pathway that their identifiers have in BiGG, VMH, KEGG or MetaCyc, so a group may be only a fragment of its pathway.

- NADP+ + D-Serine <-> 2-Aminomalonate semialdehyde + H+ + NADPH in the cytosol. D-serine dehydrogenase, encoded by HXN26_RS01740.
- NADP+ + L-Serine <-> 2-Aminomalonate semialdehyde + H+ + NADPH in the cytosol. L-serine dehydrogenase (EC 1.1.1.276), encoded by HXN26_RS01740.
- Acetyl-CoA + Glycine <-> L-2-Amino-3-oxobutanoate + CoA in the cytosol. Glycine C-acetyltransferase (EC 2.3.1.37), encoded by kbl.
- ATP + (R)-Glycerate -> D-Glycerate 2-phosphate + ADP + H+ in the cytosol. Glycerate kinase (EC 2.7.1.31), encoded by WP_025000256.1.
- 3-Phospho-D-glycerate + NAD+ -> 3-Phosphohydroxypyruvate + H+ + NADH in the cytosol. Phosphoglycerate dehydrogenase (EC 1.1.1.95), encoded by HXN26_RS04310.
- 3-Phosphohydroxypyruvate + L-Glutamate -> 2-Oxoglutarate + O-Phospho-L-serine in the cytosol. Phosphoserine transaminase (EC 2.6.1.52), encoded by WP_025000931.1.
- H2O + O-Phospho-L-serine -> Phosphate + L-Serine in the cytosol. Phosphoserine phosphatase (L-serine) (EC 3.1.3.3), encoded by serB.
- L-Serine -> Ammonium + Pyruvate in the cytosol. L-serine deaminase (EC 4.3.1.19), encoded by HXN26_RS07710.